Cardiolipin Biosynthesis CL(22:6(4Z,7Z,10Z,13Z,16Z,19Z)/14:0/14:0/22:5(7Z,10Z,13Z,16Z,19Z)) (SMP0308670)

Organism: Mus musculus
Category: Metabolite Pathway / Metabolic

Description:
Cardiolipin (CL) is an important component of the inner mitochondrial membrane where it constitutes about 20% of the total lipid composition. It is essential for the optimal function of numerous enzymes that are involved in mitochondrial energy metabolism (Wikipedia). Cardiolipin biosynthesis occurs mainly in the mitochondria, but there also exists an alternative synthesis route for CDP-diacylglycerol that takes place in the endoplasmic reticulum. This second route may supplement this pathway. All membrane-localized enzymes are coloured dark green in the image. First, dihydroxyacetone phosphate (or glycerone phosphate) from glycolysis is used by the cytosolic enzyme glycerol-3-phosphate dehydrogenase [NAD(+)] to synthesize sn-glycerol 3-phosphate. Second, the mitochondrial outer membrane enzyme glycerol-3-phosphate acyltransferase esterifies an acyl-group to the sn-1 position of sn-glycerol 3-phosphate to form 1-acyl-sn-glycerol 3-phosphate (lysophosphatidic acid or LPA). Third, the enzyme 1-acyl-sn-glycerol-3-phosphate acyltransferase converts LPA into phosphatidic acid (PA or 1,2-diacyl-sn-glycerol 3-phosphate) by esterifying an acyl-group to the sn-2 position of the glycerol backbone. PA is then transferred to the inner mitochondrial membrane to continue cardiolipin synthesis. Fourth, magnesium-dependent phosphatidate cytidylyltransferase catalyzes the conversion of PA into CDP-diacylglycerol. Fifth, CDP-diacylglycerol--glycerol-3-phosphate 3-phosphatidyltransferase synthesizes phosphatidylglycerophosphate (PGP). Sixth, phosphatidylglycerophosphatase and protein-tyrosine phosphatase dephosphorylates PGP to form phosphatidylglycerol (PG). Last, cardiolipin synthase catalyzes the synthesis of cardiolipin by transferring a phosphatidyl group from a second CDP-diacylglycerol to PG. It requires a divalent metal cation cofactor.

References:
PMID 3027100, PMID 3755721, PMID 3015943, PMID 1721057, PMID 16682971, PMID 16141072